One subsystem of AGORA 1.03 Roseomonas mucosa ATCC BAA-692, a genome-scale metabolic model of Roseomonas mucosa ATCC BAA-692: 9 reactions and 24 genes.

1. Alanine Racemase, EC 5.1.1.1
   L-alanine ⇌ D-alanine  (cytosol)
   Genes: g.242544.CDS.2287 or g.242544.CDS.441

2. D-alanine--D-alanine ligase (EC 6.3.2.4)
   2 D-alanine + ATP → ADP + D-Alanyl-D-alanine + H+ + phosphate  (cytosol)
   Genes: unknown gene

3. D-Amino acid dehydrogenase, EC 1.4.99.1
   D-alanine + FAD + H2O → FADH2 + Ammonium + pyruvate  (cytosol)
   Genes: g.242544.CDS.294 or g.242544.CDS.4474 or g.242544.CDS.2614 or g.242544.CDS.2354 or g.242544.CDS.3116 or g.242544.CDS.2045 or g.242544.CDS.3271 or g.242544.CDS.2667

4. N-Acetyl-L-Aspartate Amidohydrolase, EC 3.5.1.14, 3.5.1.15
   N-acetyl-L-aspartate(2-) + H2O → acetate + L-aspartate(1-)  (cytosol)
   Genes: g.242544.CDS.1958

5. argininosuccinate synthase, reversible
   L-aspartate(1-) + ATP + L-citrulline ⇌ AMP + N(omega)-(L-Arginino)succinate + H+ + Diphosphate  (cytosol)
   Genes: g.242544.CDS.3696

6. Argininosuccinate Lyase, EC 4.3.2.1
   N(omega)-(L-Arginino)succinate ⇌ L-argininium(1+) + Fumarate  (cytosol)
   Genes: g.242544.CDS.2654

7. Asparagine Synthase (Glutamine-Hydrolysing), EC 6.3.5.4
   L-aspartate(1-) + ATP + L-glutamine + H2O → AMP + L-asparagine + L-glutamate(1-) + H+ + Diphosphate  (cytosol)
   Genes: g.242544.CDS.278

8. L-Asparagine Amidohydrolase / Cyanoamino Acid Metabolism / Nitrogen Metabolism Ec:3.5.1.1 Ec:3.5.1.38
   L-asparagine + H2O → L-aspartate(1-) + Ammonium  (cytosol)
   Genes: g.242544.CDS.4291 or g.242544.CDS.3239

9. Aspartate Transaminase, EC 2.6.1.1
   2-Oxoglutarate + L-aspartate(1-) ⇌ L-glutamate(1-) + Oxaloacetate  (cytosol)
   Genes: g.242544.CDS.4095 or g.242544.CDS.2473 or g.242544.CDS.788 or g.242544.CDS.311 or g.242544.CDS.2049 or g.242544.CDS.323 or g.242544.CDS.3377 or g.242544.CDS.2271

Genes: g.242544.CDS.2287, g.242544.CDS.441, g.242544.CDS.2654, g.242544.CDS.3696, g.242544.CDS.278, g.242544.CDS.4095, g.242544.CDS.2473, g.242544.CDS.788, g.242544.CDS.311, g.242544.CDS.2049, g.242544.CDS.323, g.242544.CDS.3377, g.242544.CDS.2271, g.242544.CDS.294, g.242544.CDS.4474, g.242544.CDS.2614, g.242544.CDS.2354, g.242544.CDS.3116, g.242544.CDS.2045, g.242544.CDS.3271, g.242544.CDS.2667, g.242544.CDS.1958, g.242544.CDS.4291, g.242544.CDS.3239

Subsystem: Alanine and aspartate metabolism